Organism: Bos taurus
Category: Metabolic
Propagated by homology from PW044175

Summary:
A triglyceride (TG, triacylglycerol, TAG, or triacylglyceride) is an ester derived from glycerol and three fatty acids. Triglycerides are the main constituents of body fat in humans and other animals, as well as vegetable fat. They are also present in the blood to enable the bidirectional transference of adipose fat and blood glucose from the liver, and are a major component of human skin oils. (Wikipedia) De novo biosynthesis of triglycerides is also known as the phosphatidic acid pathway, and it is mainly associated with the liver and adipose tissue. All membrane-localized enzymes are coloured dark green in the image. First, dihydroxyacetone phosphate (or glycerone phosphate) from glycolysis is used by the cytosolic enzyme glycerol-3-phosphate dehydrogenase [NAD(+)] to synthesize sn-glycerol 3-phosphate. Second, the mitochondrial outer membrane enzyme glycerol-3-phosphate acyltransferase esterifies an acyl-group to the sn-1 position of sn-glycerol 3-phosphate to form 1-acyl-sn-glycerol 3-phosphate (lysophosphatidic acid or LPA). The next three steps are localized to the endoplasmic reticulum membrane. The enzyme 1-acyl-sn-glycerol-3-phosphate acyltransferase converts LPA into phosphatidic acid (1,2-diacyl-sn-glycerol 3-phosphate) by esterifying an acyl-group to the sn-2 position of the glycerol backbone. Next, magnesium-dependent phosphatidate phosphatase catalyzes the conversion of phosphatidic acid into diacylglycerol. Last, the enzyme diacylglycerol O-acyltransferase synthesizes triacylglycerol from diacylglycerol and a fatty acyl-CoA.

Reactions among these elements:
1. Dihydroxyacetone phosphate + NADH => Glycerol 3-phosphate + NAD; catalyst: Glycerol-3-phosphate dehydrogenase [NAD(+)], cytoplasmic (GPD1)
2. Isotetracosanoyl-CoA + Glycerol 3-phosphate => Coenzyme A + LysoPA(i-24:0/0:0); catalyst: Glycerol-3-phosphate acyltransferase (GNPAT)
3. LysoPA(i-24:0/0:0) + Isodocosanoyl-CoA => Coenzyme A + PA(i-24:0/i-22:0); catalyst: 1-Acyl-sn-glycerol-3-phosphate acyltransferase
4. PA(i-24:0/i-22:0) + Water => DG(i-24:0/i-22:0/0:0) + Phosphate; catalyst: Phosphatidate phosphatase
5. DG(i-24:0/i-22:0/0:0) + Nonadecanoyl-CoA => TG(i-24:0/i-22:0/19:0) + Coenzyme A; catalyst: Diacylglycerol O-acyltransferase

Proteins:
Glycerol-3-phosphate dehydrogenase [NAD(+)], cytoplasmic (GPD1, Q5EA88); Glycerol-3-phosphate dehydrogenase [NAD(+)], cytoplasmic (GPD1, Q2HJE6); Glycerol-3-phosphate acyltransferase; 1-acyl-sn-glycerol-3-phosphate acyltransferase

Genes in the diagram:
GPAM, AGPAT1, LPIN1, DGAT1

Metabolites:
Coenzyme A; DG(i-24:0/i-22:0/0:0); Dihydroxyacetone phosphate; Glycerol 3-phosphate; Hydrogen Ion; Isodocosanoyl-CoA; Isotetracosanoyl-CoA; LysoPA(i-24:0/0:0); NAD; NADH; Nonadecanoyl-CoA; PA(i-24:0/i-22:0); Phosphate; TG(i-24:0/i-22:0/19:0); Water

Pathway: De Novo Triacylglycerol Biosynthesis TG(i-24:0/i-22:0/19:0) (PW168056)